mevalonate pathway IV (archaea) in an organism or community that the file does not name
Subsystem of filtered-Reactions.tbl (DriesClose/Validation-PaRMMoSaHN), a genome-scale metabolic model of an organism or community that the file does not name. It holds 7 reactions and 6 genes.

1. Acetyl-CoA:acetyl-CoA C-acetyltransferase (rxn00178_c0), EC 2.3.1.16, 2.3.1.9
   2 Acetyl-CoA <=> CoA + Acetoacetyl-CoA  (cytosol)
   Genes: MAHDIM_08525 or MAHDIM_10125
   KEGG R00238; MetaNetX MNXR95194

2. acetyl-CoA:acetoacetyl-CoA C-acetyltransferase (thioester-hydrolysing, carboxymethyl-forming) (rxn01454_c0), EC 2.3.3.10, 4.1.3.5
   H2O + Acetyl-CoA + Acetoacetyl-CoA => H+ + CoA + HMG-CoA  (cytosol)
   Genes: MAHDIM_08530
   KEGG R01978; MetaNetX MNXR107257

3. (R)-Mevalonate:NADP+ oxidoreductase (CoA acylating) (rxn01501_c0), EC 1.1.1.34
   2 H+ + 2 NADPH + HMG-CoA => 2 NADP + CoA + Mevalonic acid  (cytosol)
   Genes: MAHDIM_08520
   KEGG R02082; MetaNetX MNXR107304

4. ATP:(R)-mevalonate 5-phosphotransferase (rxn01607_c0), EC 2.7.1.36
   ATP + Mevalonic acid => H+ + ADP + 5-phosphomevalonate  (cytosol)
   Genes: MAHDIM_02650
   KEGG R02245; MetaNetX MNXR101495

5. Isopentenyl-diphosphate delta3-delta2-isomerase (rxn00830_c0), EC 5.3.3.2
   Isopentenyldiphosphate <=> DMAPP  (cytosol)
   Genes: MAHDIM_02665
   KEGG R01123; MetaNetX MNXR100796

6. butanoyl-CoA:acetyl-CoA C-butanoyltransferase (rxn00874_c0), EC 2.3.1.9, 2.3.1.16
   Acetyl-CoA + Butyryl-CoA <=> CoA + 3-Oxohexanoyl-CoA  (cytosol)
   Genes: MAHDIM_08525 or MAHDIM_10125
   KEGG R01177; MetaNetX MNXR95196

7. Isopentenyl phosphate isomerase (rxn13773_c0), EC 5.3.3.2
   Isopentenyl phosphate <=> DMAP  (cytosol)
   Genes: MAHDIM_02665